Pyruvate metabolism in an organism or community that the file does not name
Subsystem of MegaModel for ASV00008 from 14 GCFs (ModelSEED/ProjectNotebooks), a genome-scale metabolic model of an organism or community that the file does not name. It holds 8 reactions and 17 genes.
The model file names no subsystems; reactions are grouped by the subsystem or pathway that their identifiers have in BiGG, VMH, KEGG or MetaCyc, so a group may be only a fragment of its pathway.

reaction | equation | compartment | EC | gene rule | PMID
acetate kinase | Acetate + ATP <=> Acetyl phosphate + ADP | cytosol | 2.7.2.1 | WP_003654203.1 or HMPREF5175_RS03815 or WP_003655087.1 or HMPREF5175_RS05525 | -
phosphotransacetylase | Acetyl-CoA + phosphate <=> Acetyl phosphate + CoA | cytosol | 2.3.1.8 | WP_003651464.1 or HMPREF5175_RS03965 | -
D-Lactate dehydrogenase irreversible | 2 Ferricytochrome c + D-lactate => 2 Ferrocytochrome C + 2 H+ + Pyruvate | cytosol | 1.1.2.4, 1.1.2.5 | HMPREF5175_RS07585 | -
D-Lactate Dehydrogenase | D-lactate + NAD+ <=> H+ + NADH + Pyruvate | cytosol | 1.1.1.28 | HMPREF5175_RS07585 or HMPREF5175_RS07585 | -
L-Lactate dehydrogenase, irreversible | 2 Ferricytochrome c + L-lactate => 2 Ferrocytochrome C + 2 H+ + Pyruvate | cytosol | - | WP_003649482.1 or HMPREF5175_RS07995 or HMPREF5175_RS06430 or WP_035424715.1 or HMPREF5175_RS05265 or HMPREF5175_RS01445 or WP_003653787.1 | -
phosphoenolpyruvate carboxylase, reversible | H+ + Oxaloacetate + phosphate <=> CO2 + H2O + Phosphoenolpyruvate | cytosol | 4.1.1.31 | WP_003647219.1 or HMPREF5175_RS02635 | -
alcohol dehydrogenase (ethanol) | Ethanol + NAD+ <=> Acetaldehyde + H+ + NADH | cytosol | 1.1.1.1, 1.1.1.71 | 324831.17.peg.1544 | -
acetaldehyde dehydrogenase (acetylating) | Acetaldehyde + CoA + NAD+ <=> Acetyl-CoA + H+ + NADH | cytosol | 1.2.1.10 | 324831.17.peg.1544 | -

Genes: WP_003654203.1, HMPREF5175_RS03815, WP_003655087.1, HMPREF5175_RS05525, HMPREF5175_RS07585, WP_003649482.1, HMPREF5175_RS07995, HMPREF5175_RS06430, WP_035424715.1, HMPREF5175_RS05265, HMPREF5175_RS01445, WP_003653787.1, WP_003647219.1, HMPREF5175_RS02635, WP_003651464.1, HMPREF5175_RS03965, 324831.17.peg.1544